Drug metabolism in Escherichia coli KTE24 (part 2 of 2)
Subsystem of AGORA2 Escherichia coli KTE24, a genome-scale metabolic model of Escherichia coli KTE24, version 2.01. It holds 184 reactions and 4 genes.

94. M2 Glucuronide beta-glucuronidase (GMFL_MII_GLC_GLCAASE)
   M2 Glucuronide + Water => D-glucuronate + Gemfibrozil M2 (Benzyl Alcohol Metabolite) + proton  (cytosol)
   Genes: 1169343.3.1156_56.peg

95. M1 Glucuronide beta-glucuronidase (GMFL_MI_GLC_GLCAASE)
   M1 Glucuronide + Water => D-glucuronate + Gemfibrozil M1 (4-Ring Hydroxylated Metabolite) + proton  (cytosol)
   Genes: 1169343.3.1156_56.peg

96. glucuronide-thiomethyl-acetaminophen conjugate beta-glucuronidase (GTACMP_GLCAASE)
   glucuronide-thiomethyl-acetaminophen conjugate + Water => D-glucuronate + thiomethyl-conjugate-acetaminophen  (cytosol)
   Genes: 1169343.3.1156_56.peg

97. H+/K+ Gastric/Non-Gastric P-ATPase And ABC ATPase, periplasmatic (HKtpp), EC 3.6.3.10, 3.6.3.12
   ATP [cytosol] + Water [cytosol] + potassium [periplasm] => ADP [cytosol] + proton [periplasm] + potassium [cytosol] + hydrogenphosphate [cytosol]

98. Hesperetin 3 7-Diglucuronide beta-glucuronidase (HST_37_DIGLC_GLCAASE)
   Water + Hesperetin 3,7-Diglucuronide => D-glucuronate + Hesperetin 7-O-Glucuronide (Aglycone Of Hesperidin)  (cytosol)
   Genes: 1169343.3.1156_56.peg

99. Hesperetin 7-O-Glucuronide (Aglycone Of Hesperidin) beta-glucuronidase (HST_7_GLC_GLCAASE)
   Water + Hesperetin 7-O-Glucuronide (Aglycone Of Hesperidin) => D-glucuronate + Hesperetin  (cytosol)
   Genes: 1169343.3.1156_56.peg

100. Hesperetin 3 7-Diglucuronide beta-glucuronidase (HST_37_DIGLC_GLCAASE2)
   Water + Hesperetin 3,7-Diglucuronide => D-glucuronate + Hesperetin 3-O-Glucuronide (Aglycone Of Hesperidin)  (cytosol)
   Genes: 1169343.3.1156_56.peg

101. Hesperetin 3-O-Glucuronide (Aglycone Of Hesperidin) beta-glucuronidase (HST_3_GLC_GLCAASE)
   Water + Hesperetin 3-O-Glucuronide (Aglycone Of Hesperidin) => D-glucuronate + Hesperetin  (cytosol)
   Genes: 1169343.3.1156_56.peg

102. Hesperetin 3-O-Glucuronide 7-Sulfate beta-glucuronidase (HST_3GLC_7S_GLCAASE)
   Water + Hesperetin 3-O-Glucuronide 7-Sulfate => D-glucuronate + proton + Hesperetin 7-O-Sulfate  (cytosol)
   Genes: 1169343.3.1156_56.peg

103. Hesperetin 7-O-Glucuronide 3-Sulfate beta-glucuronidase (HST_7GLC_3S_GLCAASE)
   Water + Hesperetin 7-O-Glucuronide 3-Sulfate => D-glucuronate + proton + Hesperetin 3-O-Sulfate  (cytosol)
   Genes: 1169343.3.1156_56.peg

104. ibuprofen acyl glucuronide beta-glucuronidase (IBUPGLUC_GLCAASE)
   Water + ibuprofen acyl glucuronide => D-glucuronate + proton + ibuprofen-S  (cytosol)
   Genes: 1169343.3.1156_56.peg

105. Indomethacin Glucuronide beta-glucuronidase (IMN_GLC_GLCAASE)
   Water + Indomethacin Glucuronide => D-glucuronate + proton + Indomethacin  (cytosol)
   Genes: 1169343.3.1156_56.peg

106. Indanyl Glucuronide M1 beta-glucuronidase (INV_M1_GLCAASE)
   Water + Indanyl Glucuronide M1 => D-glucuronate + proton + Indinavir  (cytosol)
   Genes: 1169343.3.1156_56.peg

107. 5-aminosalicylic acid acetylation (ISNZDAc)
   Acetyl-CoA + Isoniazid <=> N-Acetylisoniazid + Coenzyme A  (cytosol)
   Genes: 1169343.3.986_48.peg

108. Isosorbide 5-Mononitrate 2-Beta-D-Glucuronide beta-glucuronidase (ISOSORBIDE_5MN_GLC_GLCAASE)
   Water + Isosorbide 5-Mononitrate 2-Beta-D-Glucuronide => D-glucuronate + Isosorbide 5-Mononitrate  (cytosol)
   Genes: 1169343.3.1156_56.peg

109. Ketoprofen Glucuronide beta-glucuronidase (KPROFEN_GLC_GLCAASE)
   Water + Ketoprofen Glucuronide => D-glucuronate + proton + Ketoprofen (2-(3-Benzoylphenyl)Propionic Acid)  (cytosol)
   Genes: 1169343.3.1156_56.peg

110. Losartan-N1-glucuronide beta-glucuronidase (LSTN1GLUC_GLCAASE)
   Water + Losartan-N1-glucuronide => D-glucuronate + proton + Losartan  (cytosol)
   Genes: 1169343.3.1156_56.peg

111. Losartan-M4 (glucuronide derivative) beta-glucuronidase (LSTNM4_GLCAASE)
   Water + Losartan-M4 (glucuronide derivative) => D-glucuronate + proton + Losartan-E3174/ losartan-M6  (cytosol)
   Genes: 1169343.3.1156_56.peg

112. Losartan-N2-glucuronide / Losartan-M7 beta-glucuronidase (LSTNM7_GLCAASE)
   Water + Losartan-N2-glucuronide / Losartan-M7 => D-glucuronate + proton + Losartan  (cytosol)
   Genes: 1169343.3.1156_56.peg

113. Midazolam-glucuronide beta-glucuronidase (MDZGLC_GLCAASE)
   Water + Midazolam-Glucuronide => D-glucuronate + proton + Midazolam  (cytosol)
   Genes: 1169343.3.1156_56.peg

114. Midazolam Glucuronide beta-glucuronidase (MDZ_GLC_GLCAASE)
   Water + Midazolam Glucuronide => D-glucuronate + Midazolam  (cytosol)
   Genes: 1169343.3.1156_56.peg

115. Misonidazole Glucuronide beta-glucuronidase (MISO_GLC_GLCAASE)
   Water + Misonidazole Glucuronide => D-glucuronate + Misonidazole  (cytosol)
   Genes: 1169343.3.1156_56.peg

116. Morphine 3-Glucuronide beta-glucuronidase (MRPHN_3GLC_GLCAASE)
   Water + Morphine 3-Glucuronide => D-glucuronate + proton + Morphine  (cytosol)
   Genes: 1169343.3.1156_56.peg

117. Morphine 6-Glucuronide beta-glucuronidase (MRPHN_6GLC_GLCAASE)
   Water + Morphine 6-Glucuronide => D-glucuronate + proton + Morphine  (cytosol)
   Genes: 1169343.3.1156_56.peg

118. Metronidazole Beta-D-Glucuronide beta-glucuronidase (MTZ_GLC_GLCAASE)
   Water + Metronidazole Beta-D-Glucuronide => D-glucuronate + Metronidazole  (cytosol)
   Genes: 1169343.3.1156_56.peg

119. Nisoldipine (M5) Glucuronide beta-glucuronidase (NSLDP_M5_GLC_GLCAASE)
   Water + Nisoldipine (M5) Glucuronide => D-glucuronate + proton + Nisoldipine (M5)  (cytosol)
   Genes: 1169343.3.1156_56.peg

120. Norverapamil Glucuronide beta-glucuronidase (NVERP_GLC_GLCAASE)
   Water + proton + Norverapamil Glucuronide => D-glucuronate + Norverapamil  (cytosol)
   Genes: 1169343.3.1156_56.peg

121. beta-glucuronidase reaction product export Norverapamil, periplasmatic (NVERPtepp)
   Norverapamil [cytosol] => Norverapamil [periplasm]

122. Nitrazepam Microbiota nitroreduction, periplasmatic (NZP_NRepp)
   3 proton [periplasm] + 3 Nicotinamide adenine dinucleotide phosphate - reduced [cytosol] + Nitrazepam, Benzalin, Neozepam [periplasm] <=> 7-Amino Nitrozepam [periplasm] + 2 Water [periplasm] + 3 Nicotinamide adenine dinucleotide phosphate [cytosol]

123. N-Hydroxylated Phenacetin Glucuronide beta-glucuronidase (N_OH_PHTN_GLC_GLCAASE)
   N-Hydroxylated Phenacetin Glucuronide + Water => N-Hydroxylated Phenacetin + D-glucuronate  (cytosol)
   Genes: 1169343.3.1156_56.peg

124. O-Desmethylepigalantamine Glucuronide beta-glucuronidase (ODSM_EGLTMN_GLC_GLCAASE)
   Water + O-Desmethylepigalantamine Glucuronide => D-glucuronate + O-Desmethylepigalantamine  (cytosol)
   Genes: 1169343.3.1156_56.peg

125. O-Desmethylgalantamine Glucuronide beta-glucuronidase (ODSM_GLTMN_GLC_GLCAASE)
   Water + O-Desmethylgalantamine Glucuronide => D-glucuronate + O-Desmethylgalantamine  (cytosol)
   Genes: 1169343.3.1156_56.peg

126. Etravarine Monohydroxylated Glucuronide (M7) beta-glucuronidase (OH_ETR_GLC_GLCAASE)
   Water + Etravarine Monohydroxylated Glucuronide (M7) => D-glucuronate + proton + Etravarine Monohydroxylated (M1, M2, M3)  (cytosol)
   Genes: 1169343.3.1156_56.peg

127. Phenobarbital O-Glucuronide beta-glucuronidase (OH_PBL_GLC_GLCAASE)
   Water + Phenobarbital O-Glucuronide => D-glucuronate + P-Hydroxyphenobarbital  (cytosol)
   Genes: 1169343.3.1156_56.peg

128. 3-(3-Hydroxyphenyl)Propionate Glucuronide beta-glucuronidase (PHPPA_GLC_GLCAASE)
   Water + 3-(3-Hydroxyphenyl)Propionate Glucuronide => D-glucuronate + p-hydroxyphenylpropionic acid  (cytosol)
   Genes: 1169343.3.1156_56.peg

129. Phenacetin Glucuronide beta-glucuronidase (PHTN_GLC_GLCAASE)
   Water + Phenacetin Glucuronide => N-Hydroxylated Phenacetin + D-glucuronate  (cytosol)
   Genes: 1169343.3.1156_56.peg

130. Probenecid Acyl Beta-D-Glucuronide beta-glucuronidase (PROB_GLC_GLCAASE)
   Water + Probenecid Acyl Beta-D-Glucuronide => D-glucuronate + proton + Probenecid  (cytosol)
   Genes: 1169343.3.1156_56.peg

131. Prontosil Glucuronide beta-glucuronidase (PRONT_GLC_GLCAASE)
   Water + Prontosil Glucuronide => D-glucuronate + Prontosil  (cytosol)
   Genes: 1169343.3.1156_56.peg

132. Propranolol Glucuronide beta-glucuronidase (PROPL_GLC_GLCAASE)
   Water + Propranolol Glucuronide => D-glucuronate + Propranolol  (cytosol)
   Genes: 1169343.3.1156_56.peg

133. Paroxetine Mii Glucuronide beta-glucuronidase (PRX_MII_GLC_GLCAASE)
   Water + Paroxetine Mii Glucuronide => D-glucuronate + proton + Paroxetine Mii  (cytosol)
   Genes: 1169343.3.1156_56.peg

134. Paroxetine Mi Glucuronide beta-glucuronidase (PRX_MI_GLC_GLCAASE)
   Water + Paroxetine Mi Glucuronide => D-glucuronate + proton + Paroxetine Mi  (cytosol)
   Genes: 1169343.3.1156_56.peg

135. pitavastatin-glucuronide beta-glucuronidase (PTVSTGLUC_GLCAASE)
   2 Water + pitavastatin-glucuronide => 2 D-glucuronate + 2 proton + pitavastatin  (cytosol)
   Genes: 1169343.3.1156_56.peg

136. pravastatin glucuronide beta-glucuronidase (PVSGLUC_GLCAASE)
   Water + pravastatin glucuronide => D-glucuronate + pravastatin  (cytosol)
   Genes: 1169343.3.1156_56.peg

137. Lactam N-Glucuronide Of R406 beta-glucuronidase (R406_GLC_GLCAASE)
   Water + Lactam N-Glucuronide Of R406 => D-glucuronate + proton + R406  (cytosol)
   Genes: 1169343.3.1156_56.peg

138. Glucuronide R529 beta-glucuronidase (R529_GLC_GLCAASE)
   Water + Glucuronide R529 => D-glucuronate + proton + R529  (cytosol)
   Genes: 1169343.3.1156_56.peg

139. Regorafenib-glucuronide beta-glucuronidase (REGFNB_GLC_GLCAASE)
   Water + regorafenib-N-ß-glucuronide => D-glucuronate + proton + Regorafenib  (cytosol)
   Genes: 1169343.3.1156_56.peg

140. Repaglinide Acyl-Beta-D-Glucuronide beta-glucuronidase (REP_GLC_GLCAASE)
   Water + Repaglinide Acyl-Beta-D-Glucuronide => D-glucuronate + proton + Repaglinide  (cytosol)
   Genes: 1169343.3.1156_56.peg

141. SKF 104557 Carbamyl Glucuronide beta-glucuronidase (RPN_104557_CB_GLC_GLCAASE)
   Water + SKF 104557 Carbamyl Glucuronide => Carbon dioxide + D-glucuronate + proton + SKF 104557 (N-Despropyl Ropinirole)  (cytosol)
   Genes: 1169343.3.1156_56.peg

142. SKF 96990 Glucuronide beta-glucuronidase (RPN_96990_GLC_GLCAASE)
   Water + SKF 96990 Glucuronide => D-glucuronate + SKF 96990  (cytosol)
   Genes: 1169343.3.1156_56.peg

143. SKF 89124 Glucuronide beta-glucuronidase (RPN_OH_GLC_GLCAASE)
   Water + SKF 89124 Glucuronide => D-glucuronate + Hydroxy Ropinirole  (cytosol)
   Genes: 1169343.3.1156_56.peg

144. rosuvastatin-glucuronide beta-glucuronidase (RSVGLUC_GLCAASE)
   2 Water + rosuvastatin-glucuronide => 2 D-glucuronate + 2 proton + rosuvastatin  (cytosol)
   Genes: 1169343.3.1156_56.peg

145. R-6-Hydroxywarfarin Glucuronate beta-glucuronidase (R_6OH_WARF_GLC_GLCAASE)
   R-6-Hydroxywarfarin Glucuronate + Water => R-6-Hydroxywarfarin + D-glucuronate + 2 proton  (cytosol)
   Genes: 1169343.3.1156_56.peg

146. R-7-Hydroxy Warfarin Glucuronate beta-glucuronidase (R_7OH_WARF_GLC_GLCAASE)
   R-7-Hydroxy Warfarin Glucuronate + Water => R-7-Hydroxywarfarin + D-glucuronate + 2 proton  (cytosol)
   Genes: 1169343.3.1156_56.peg

147. R-8-Hydroxywarfarin Glucuronate beta-glucuronidase (R_8OH_WARF_GLC_GLCAASE)
   R-8-Hydroxywarfarin Glucuronate + Water => R-8-Hydroxywarfarin + D-glucuronate + 2 proton  (cytosol)
   Genes: 1169343.3.1156_56.peg

148. SCH 488128 beta-glucuronidase (SCH_488128_GLCAASE)
   Water + SCH 488128 => Ezetimibe + D-glucuronate  (cytosol)
   Genes: 1169343.3.1156_56.peg

149. SCH 57871 Glucuronide beta-glucuronidase (SCH_57871_GLC_GLCAASE)
   Water + SCH 57871 Glucuronide => D-glucuronate + SCH 57871  (cytosol)
   Genes: 1169343.3.1156_56.peg

150. Selenate reductase (2-demethylmenaquinone), periplasmatic (SELRdmqpp)
   2-Demethylmenaquinol 8 [cytosol] + selenate [periplasm] => 2-Demethylmenaquinone 8 [cytosol] + Water [periplasm] + selenite [periplasm]

151. Selenate reductase (Menaquinol), periplasmatic (SELRmqpp)
   Menaquinol 8 [cytosol] + selenate [periplasm] => Water [periplasm] + Menaquinone 8 [cytosol] + selenite [periplasm]

152. Nw 1689 Acyl Glucuronide beta-glucuronidase (SFND_1689_GLC_GLCAASE)
   Water + Nw 1689 Acyl Glucuronide => D-glucuronate + proton + Nw 1689 (N-Dealkylated Safinamide)  (cytosol)
   Genes: 1169343.3.1156_56.peg

153. Sulfathiazole Glucuronide beta-glucuronidase (SFTZ_GLC_GLCAASE)
   Water + Sulfathiazole Glucuronide => D-glucuronate + Sulfathiazole  (cytosol)
   Genes: 1169343.3.1156_56.peg

154. simvastatin-acyl-glucuronide beta-glucuronidase (SIMVGLUC_GLCAASE)
   Water + simvastatin-acyl-glucuronide => D-glucuronate + proton + simvastatin dihydroxy acid form  (cytosol)
   Genes: 1169343.3.1156_56.peg

155. 2-Sulfamoylacetylphenol Glucuronide beta-glucuronidase (SMAP_GLC_GLCAASE)
   Water + 2-Sulfamoylacetylphenol Glucuronide => D-glucuronate + proton + 2-Sulfamoylacetylphenol  (cytosol)
   Genes: 1169343.3.1156_56.peg

156. SN38 glucuronide beta-glucuronidase (SN38G_GLCAASE)
   Water + SN38 glucuronide => D-glucuronate + proton + SN-38  (cytosol)
   Genes: 1169343.3.1156_56.peg

157. Sulfinpyrazone Glucuronide beta-glucuronidase (SPZ_GLC_GLCAASE)
   Water + Sulfinpyrazone Glucuronide => D-glucuronate + Sulfinpyrazone  (cytosol)
   Genes: 1169343.3.1156_56.peg

158. Sulfinpyrazone Sulfone Glucuronide beta-glucuronidase (SPZ_SFN_GLC_GLCAASE)
   Water + Sulfinpyrazone Sulfone Glucuronide => D-glucuronate + Sulfinpyrazone Sulfone  (cytosol)
   Genes: 1169343.3.1156_56.peg

159. Sitagliptin M3 (Ether Glucuronide Conjugate Of A Hydroxylated Derivative) beta-glucuronidase (STG_M3_GLCAASE)
   Water + Sitagliptin M3 (Ether Glucuronide Conjugate Of A Hydroxylated Derivative) => D-glucuronate + Sitagliptin  (cytosol)
   Genes: 1169343.3.1156_56.peg

160. Sitagliptin M4 (N-Carbomyl Glucuronide Conjugate) beta-glucuronidase (STG_M4_GLCAASE)
   Water + proton + Sitagliptin M4 (N-Carbomyl Glucuronide Conjugate) => Carbon dioxide + D-glucuronate + Sitagliptin  (cytosol)
   Genes: 1169343.3.1156_56.peg

161. S-4-Hydroxywarfarin Glucuronate beta-glucuronidase (S_4OH_WARF_GLC_GLCAASE)
   S-4-Hydroxywarfarin Glucuronate + Water => S-4-Hydroxywarfarin + D-glucuronate + 2 proton  (cytosol)
   Genes: 1169343.3.1156_56.peg

162. S-6-Hydroxywarfarin Glucuronate beta-glucuronidase (S_6OH_WARF_GLC_GLCAASE)
   S-6-Hydroxywarfarin Glucuronate + Water => S-6-Hydroxywarfarin + D-glucuronate + 2 proton  (cytosol)
   Genes: 1169343.3.1156_56.peg

163. N-(2-Methyl-3-Chlorophenyl)-Anthranilic Acid beta-glucuronidase (TAT_GLCAASE)
   Water + N-(2-Methyl-3-Chlorophenyl)-Anthranilic Acid => D-glucuronate + proton + Tolfenamic Acid  (cytosol)
   Genes: 1169343.3.1156_56.peg

164. Troglitazone Glucuronide beta-glucuronidase (TGZ_GLC_GLCAASE)
   Water + Troglitazone Glucuronide => D-glucuronate + Troglitazone  (cytosol)
   Genes: 1169343.3.1156_56.peg

165. NAD(P) transhydrogenase, periplasmatic (THD2pp), EC 1.6.1.1
   2 proton [periplasm] + Nicotinamide adenine dinucleotide - reduced [cytosol] + Nicotinamide adenine dinucleotide phosphate [cytosol] => 2 proton [cytosol] + Nicotinamide adenine dinucleotide [cytosol] + Nicotinamide adenine dinucleotide phosphate - reduced [cytosol]

166. N-(2-Hydroxymethyl-3-Chlorophenyl)-Anthranilic Acid beta-glucuronidase (TLF_A_M1_GLCAASE)
   Water + N-(2-Hydroxymethyl-3-Chlorophenyl)-Anthranilic Acid => D-glucuronate + proton + Tolfenamic Acid 2  (cytosol)
   Genes: 1169343.3.1156_56.peg

167. N-(2-Hydroxymethyl-3-Chloro-4-Hydroxyphenyl)-Anthranilic Acid beta-glucuronidase (TLF_A_M2_GLCAASE)
   Water + N-(2-Hydroxymethyl-3-Chloro-4-Hydroxyphenyl)-Anthranilic Acid => D-glucuronate + proton + Tolfenamic Acid 2A  (cytosol)
   Genes: 1169343.3.1156_56.peg

168. N-(2-Formyl-3-Chlorophenyl) Anthranilic Acid beta-glucuronidase (TLF_A_M3_GLCAASE)
   Water + N-(2-Formyl-3-Chlorophenyl) Anthranilic Acid => D-glucuronate + proton + Tolfenamic Acid 3  (cytosol)
   Genes: 1169343.3.1156_56.peg

169. Tolfenamic Acid M4A beta-glucuronidase (TLF_A_M4A_GLCAASE)
   Water + Tolfenamic Acid M4A => D-glucuronate + proton + Tolfenamic Acid 1A  (cytosol)
   Genes: 1169343.3.1156_56.peg

170. N-(2-Methyl-3- Chloro-4-Hydroxyphenyl)-Anthranilic Acid beta-glucuronidase (TLF_A_M4_GLCAASE)
   Water + N-(2-Methyl-3- Chloro-4-Hydroxyphenyl)-Anthranilic Acid => D-glucuronate + proton + Tolfenamic Acid 1A  (cytosol)
   Genes: 1169343.3.1156_56.peg

171. Tolfenamic Acid M5A beta-glucuronidase (TLF_A_M5A_GLCAASE)
   Water + Tolfenamic Acid M5A => D-glucuronate + Tolfenamic Acid 1B  (cytosol)
   Genes: 1169343.3.1156_56.peg

172. Tolfenamic Acid M5B beta-glucuronidase (TLF_A_M5B_GLCAASE)
   Water + Tolfenamic Acid M5B => D-glucuronate + N-(2-Methyl-3-Chloro-5-Hydroxyphenyl)-Anthranilic Acid  (cytosol)
   Genes: 1169343.3.1156_56.peg

173. N-(2-Methyl-3-Chloro-5-Hydroxyphenyl)-Anthranilic Acid beta-glucuronidase (TLF_A_M5_GLCAASE)
   Water + N-(2-Methyl-3-Chloro-5-Hydroxyphenyl)-Anthranilic Acid => D-glucuronate + proton + Tolfenamic Acid 1B  (cytosol)
   Genes: 1169343.3.1156_56.peg

174. N-(2-Carboxy-3-Chlorophenyl)-Anthranilic Acid beta-glucuronidase (TLF_A_M6_GLCAASE)
   Water + N-(2-Carboxy-3-Chlorophenyl)-Anthranilic Acid => D-glucuronate + proton + Tolfenamic Acid 4  (cytosol)
   Genes: 1169343.3.1156_56.peg

175. N-(2-Methyl-3-Chloro-4-Metoxyphenyl)-Anthranilic Acid beta-glucuronidase (TLF_A_M9_GLCAASE)
   Water + N-(2-Methyl-3-Chloro-4-Metoxyphenyl)-Anthranilic Acid => D-glucuronate + proton + Tolfenamic Acid 1X  (cytosol)
   Genes: 1169343.3.1156_56.peg

176. Telmisartan Glucuronide beta-glucuronidase (TLMS_GLC_GLCAASE)
   Water + Telmisartan Glucuronide => D-glucuronate + proton + Telmisartan  (cytosol)
   Genes: 1169343.3.1156_56.peg

177. Tolcapone N-Acetyl Amino Glucuronide beta-glucuronidase (TOLCP_AC_GLC_GLCAASE)
   Water + Tolcapone N-Acetyl Amino Glucuronide => D-glucuronate + Tolcapone N-Acetyl Amino Metabolite  (cytosol)
   Genes: 1169343.3.1156_56.peg

178. Tolcapone Amine Glucuronide beta-glucuronidase (TOLCP_AM_GLC_GLCAASE)
   Water + Tolcapone Amine Glucuronide => D-glucuronate + Tolcapone Amine Derivative  (cytosol)
   Genes: 1169343.3.1156_56.peg

179. Tolcapone 3-Beta-D-Glucuronide beta-glucuronidase (TOLCP_GLC_GLCAASE)
   Water + Tolcapone 3-Beta-D-Glucuronide => D-glucuronate + Tolcapone  (cytosol)
   Genes: 1169343.3.1156_56.peg

180. Tempol 1-O-Glucuronide And 4-O-Glucoside beta-glucuronidase (TPNO_1GLC_4G_GLCAASE)
   Water + Tempol 1-O-Glucuronide And 4-O-Glucoside => D-glucuronate + proton + Tempol 4-O-Glucoside  (cytosol)
   Genes: 1169343.3.1156_56.peg

181. Tempol 4-O-Glucuronide beta-glucuronidase (TPNO_4GLC_GLCAASE)
   Water + Tempol 4-O-Glucuronide => D-glucuronate + proton + Tempol Hydroxylamine  (cytosol)
   Genes: 1169343.3.1156_56.peg

182. thiomethyl-sulphoxide-acetaminophen-glucuronide beta-glucuronidase (TSACMGLUC_GLCAASE)
   Water + thiomethyl-sulphoxide-acetaminophen-glucuronide => D-glucuronate + thiomethyl-sulphoxide-conjugate-acetaminophen  (cytosol)
   Genes: 1169343.3.1156_56.peg

183. Eltrombopag M3 (Glucuronide Conjugate) beta-glucuronidase (ELTR_M3_GLCAASE)
   2 S-Adenosyl-L-homocysteine + Eltrombopag M3 (Glucuronide Conjugate) + 4 proton + 2 Nicotinamide adenine dinucleotide - reduced => 2 S-Adenosyl-L-methionine + D-glucuronate + 2 Nicotinamide adenine dinucleotide + Sb-611855 (Intermediate Of M3)  (cytosol)
   Genes: 1169343.3.1156_56.peg

184. glucuronide-conjugate of 3-methoxy-acetaminophen beta-glucuronidase (GLC3MEACP_GLCAASE)
   S-Adenosyl-L-methionine + glucuronide-conjugate of 3-methoxy-acetaminophen + Water => 3-methoxy-acetaminophen + S-Adenosyl-L-homocysteine + D-glucuronate + proton  (cytosol)
   Genes: 1169343.3.1156_56.peg